Exchange/demand reaction in Anaerococcus hydrogenalis DSM 7454
Subsystem of AGORA 1.03 Anaerococcus hydrogenalis DSM 7454, a genome-scale metabolic model of Anaerococcus hydrogenalis DSM 7454. It holds 123 reactions and 125 genes.

1. Demand for ATP, Cytosolic (DM_atp_c_)
   ATP + H2O → ADP + H+ + phosphate  (cytosol)

2. DNA replication (dreplication)
   → DNA replication  (cytosol)
   Genes: (561177.4.peg.1053 and 561177.4.peg.16) or (561177.4.peg.111 and 561177.4.peg.627 and 561177.4.peg.628) or (561177.4.peg.1294 and 561177.4.peg.1828 and 561177.4.peg.1829 and 561177.4.peg.1832 and 561177.4.peg.1833 and 561177.4.peg.576 and 561177.4.peg.577) or (561177.4.peg.1382 and 561177.4.peg.1383) or (561177.4.peg.1550 and 561177.4.peg.176 and 561177.4.peg.177 and 561177.4.peg.178) or (561177.4.peg.158 and 561177.4.peg.159) or (561177.4.peg.1648 and 561177.4.peg.1649) or 561177.4.peg.1761 or (561177.4.peg.314 and 561177.4.peg.902) or (561177.4.peg.646 and 561177.4.peg.653 and 561177.4.peg.655) or 561177.4.peg.654

3. Protein biosynthesis (pbiosynthesis)
   → Protein biosynthesis  (cytosol)
   Genes: (561177.4.peg.1000 and 561177.4.peg.1001 and 561177.4.peg.1002 and 561177.4.peg.309 and 561177.4.peg.316 and 561177.4.peg.362 and 561177.4.peg.363 and 561177.4.peg.37 and 561177.4.peg.394 and 561177.4.peg.395 and 561177.4.peg.396 and 561177.4.peg.5 and 561177.4.peg.983 and 561177.4.peg.984 and 561177.4.peg.994) or (561177.4.peg.1013 and 561177.4.peg.1227 and 561177.4.peg.1228 and 561177.4.peg.1479 and 561177.4.peg.1496 and 561177.4.peg.502 and 561177.4.peg.503 and 561177.4.peg.546 and 561177.4.peg.973) or (561177.4.peg.114 and 561177.4.peg.630) or 561177.4.peg.1505 or (561177.4.peg.1546 and 561177.4.peg.1547 and 561177.4.peg.164 and 561177.4.peg.1703 and 561177.4.peg.1704 and 561177.4.peg.1705 and 561177.4.peg.1706 and 561177.4.peg.1708 and 561177.4.peg.1709 and 561177.4.peg.1710 and 561177.4.peg.1711 and 561177.4.peg.1712 and 561177.4.peg.1713 and 561177.4.peg.1714 and 561177.4.peg.1715 and 561177.4.peg.1716 and 561177.4.peg.1717 and 561177.4.peg.1718 and 561177.4.peg.1719 and 561177.4.peg.1720 and 561177.4.peg.1721 and 561177.4.peg.1722 and 561177.4.peg.1723 and 561177.4.peg.1724 and 561177.4.peg.1728 and 561177.4.peg.1729 and 561177.4.peg.1730 and 561177.4.peg.1731 and 561177.4.peg.1733 and 561177.4.peg.174 and 561177.4.peg.1965) or (561177.4.peg.1551 and 561177.4.peg.184 and 561177.4.peg.883) or (561177.4.peg.1566 and 561177.4.peg.1567 and 561177.4.peg.1572 and 561177.4.peg.1760 and 561177.4.peg.1762 and 561177.4.peg.629 and 561177.4.peg.631) or 561177.4.peg.1707 or (561177.4.peg.1786 and 561177.4.peg.1787 and 561177.4.peg.1789 and 561177.4.peg.1790 and 561177.4.peg.657) or 561177.4.peg.1796 or 561177.4.peg.1834 or 561177.4.peg.686 or (561177.4.peg.695 and 561177.4.peg.697) or 561177.4.peg.711 or (561177.4.peg.772 and 561177.4.peg.773 and 561177.4.peg.774 and 561177.4.peg.778) or 561177.4.peg.795

4. RNA transcription (rtranscription)
   → RNA transcription  (cytosol)
   Genes: 561177.4.peg.1028 and 561177.4.peg.1077 and 561177.4.peg.1650 and 561177.4.peg.1732 and 561177.4.peg.180 and 561177.4.peg.1835 and 561177.4.peg.370 and 561177.4.peg.371 and 561177.4.peg.399 and 561177.4.peg.600 and 561177.4.peg.8

Boundary reactions, cytosol, leaves the system: 4-Hydroxy-benzyl alcohol.

Boundary reactions, extracellular space, both ways: meso-2,6-Diaminoheptanedioate; 2-Dehydro-3-deoxy-D-gluconate; L-cysteate(1-); acetate; acetaldehyde; Adenosine; L-alanine; L-alanyl-L-aspartate; L-alanyl-L-glutamine; L-alanyl-L-glutamate; L-alanylglycine; L-alanyl-L-histidine; L-alanyl-L-leucine; L-alanyl-L-threonine; L-arabinose; L-argininium(1+); Arsenobetaine; L-asparagine; L-aspartate(1-); butyrate; butanesulfonate; calcium(2+); Cadmium; L-cysteinylglycine; Choline; Chloride; carbon dioxide; Co2+; chromate; crotonobetaine; Cu2+; L-cysteine; 2-deoxy-D-ribose; ethanesulfonate; ethanol; Fe2+; Fe3+; Formate; D-Fructose; gamma-butyrobetaine; D-glucose; L-glutamine; L-glutamate(1-); Glycine; Glycyl-L-asparagine; Glycyl-L-aspartate; glycine betaine; Glycerol; Gly-Cys; Glycyl-L-glutamine; Glycyl-L-glutamate; Glycylleucine; Glycyl-L-methionine; Glycylphenylalanine; Glycylproline; Glycyl-L-tyrosine; proton; Hydrogen; Water; hexanesulfonate; Hg2+; L-histidine; Hypoxanthine; L-isoleucine; Indole; Isethionic acid; potassium; (R)-lactate; (S)-lactate; Lactose; L-leucine; L-lysinium(1+); Maltose; D-Mannose; D-Methionine; L-methionine; L-methionyl-L-alanine; L-methionine-R-sulfoxide; L-Methionine Sulfoxide; magnesium; Mn2+; D-Mannitol; 3-(n-Morpholino)Propanesulfonic Acid; methanesulfonate; Sodium; Nicotinate; Ammonium; NMN; Nitrate; O2; Ornithine; Lead; L-phenylalanine; hydrogenphosphate; propionate; L-proline; Putrescine; Raffinose; D-ribose; Riboflavin; D-glucitol; L-serine; sulfate; Spermidine; Succinate; sulfoacetate; Taurine; L-threonine; trimethylamine; L-tryptophan; L-tyrosine; uracil; Urea; L-valine; Xanthine; aldehydo-D-xylose; Zinc.

Boundary reactions, cytosol, both ways: Produced biomass.